Fructose and mannose metabolism in an organism or community that the file does not name
Subsystem of aa_id (SysBioChalmers/nomenclature-toolbox), a genome-scale metabolic model of an organism or community that the file does not name. It holds 3 reactions and 4 genes.
The model file names no subsystems; reactions are grouped by the subsystem or pathway that their identifiers have in BiGG, VMH, KEGG or MetaCyc, so a group may be only a fragment of its pathway.

- ATP + D-fructose-1-phosphate <=> ADP + D-fructose-1,6-bisphosphate in the cytosol. ATP:D-fructose-1-phosphate 6-phosphotransferase (EC 2.7.1.56), encoded by (kb|g.84.peg.2031 or kb|g.84.peg.915) and (kb|g.84.peg.915).
- D-fructose-1-phosphate <=> Glycerone-phosphate + D-Glyceraldehyde in the cytosol. D-Fructose 1-phosphate D-glyceraldehyde-3-phosphate-lyase (EC 4.1.2.13), encoded by kb|g.84.peg.703.
- D-mannose-6-phosphate <=> D-Mannose1-phosphate in the cytosol. D-Mannose 6-phosphate 1,6-phosphomutase (EC 5.4.2.8), encoded by kb|g.84.peg.490.

Genes: kb|g.84.peg.2031, kb|g.84.peg.915, kb|g.84.peg.703, kb|g.84.peg.490